Carbohydrates and related molecules in an organism or community that the file does not name
Subsystem of GCF_027687515.1 (pascalaldo/bigg_models_data), a genome-scale metabolic model of an organism or community that the file does not name. It holds 8 reactions and 7 genes.
The model file names no subsystems; reactions are grouped by the subsystem or pathway that their identifiers have in BiGG, VMH, KEGG or MetaCyc, so a group may be only a fragment of its pathway.

1. Arabinose reductase, EC 1.1.1.2, 1.1.1.21
   L-Arabinose + H+ + Nicotinamide adenine dinucleotide phosphate - reduced <-> L Arabinitol + Nicotinamide adenine dinucleotide phosphate  (cytosol)
   Genes: CLOINNGCF_027687515_15110

2. Beta glucosidase  cellobiose, EC 3.2.1.21, 3.2.1.74
   Cellobiose + H2O -> 2 D-Glucose  (extracellular space)
   Genes: CLOINNGCF_027687515_00620 or CLOINNGCF_027687515_02585

3. Beta glucosidase  methyl alpha D glucoside, EC 3.2.1.21
   H2O + Alpha Methyl D glucoside -> D-Glucose + Methanol  (extracellular space)
   Genes: CLOINNGCF_027687515_00620

4. Beta glucosidase, EC 3.2.1.21
   H2O + Beta Methylglucoside -> D-Glucose + Methanol  (extracellular space)
   Genes: CLOINNGCF_027687515_00620

5. Glyoxalate carboligase, EC 4.1.1.47
   2 Glyoxylate + H+ -> 2 Hydroxy 3 oxopropanoate + CO2  (cytosol)

6. 2 hydroxy 3 oxopropionate reductase  NAD, EC 1.1.1.60
   (R)-Glycerate + Nicotinamide adenine dinucleotide <-> 2 Hydroxy 3 oxopropanoate + H+ + Nicotinamide adenine dinucleotide - reduced  (cytosol)
   Genes: CLOINNGCF_027687515_14880

7. Inositol catabolic reactions  lumped
   2-Inosose + ATP -> ADP + Dihydroxyacetone phosphate + 2 H+ + Malonate semialdehyde  (cytosol)
   Genes: CLOINNGCF_027687515_00725

8. Salicin 6 phosphate glucohydrolase, EC 3.2.1.86
   H2O + Salicin 6-phosphate -> 2 Hydroxymethyl phenol + D-Glucose 6-phosphate  (cytosol)
   Genes: CLOINNGCF_027687515_00210 or CLOINNGCF_027687515_17845 or (CLOINNGCF_027687515_00620 and CLOINNGCF_027687515_17845)